EMBL GEMs Neisseria sicca FDAARGOS 260: Transport, Outer Membrane
Organism: Neisseria sicca FDAARGOS 260
16 reactions and 3 genes.
The model file names no subsystems; reactions are grouped by the subsystem or pathway that their identifiers have in BiGG, VMH, KEGG or MetaCyc, so a group may be only a fragment of its pathway.

reaction | equation | compartment | EC | gene rule | PMID
4-Hydroxybenzoate transport (extracellular) | 4-Hydroxybenzoate [extracellular space] ⇌ 4-Hydroxybenzoate [periplasm] | several | - | WP_070442425.1 or WP_080613767.1 | -
Benzoate transport via diffusion (extracellular to periplasm) | Benzoate [extracellular space] ⇌ Benzoate [periplasm] | several | - | WP_070442425.1 or WP_080613767.1 | -
Cromate transport via diffusion (extracellular to periplasm) | Chromate [extracellular space] ⇌ Chromate [periplasm] | several | - | WP_070442425.1 or WP_080613767.1 | -
Fatty acid (dodecanoate) transport via facilitated irreversible diffusion (extracellular to periplasm) | Dodecanoate (n-C12:0) [extracellular space] → Dodecanoate (n-C12:0) [periplasm] | several | - | WP_060975132.1 | -
Fe-enterobactin transport via ton system (extracellular) | Fe-enterobactin [extracellular space] + H+ [periplasm] → H+ [cytosol] + Fe-enterobactin [periplasm] | several | - | - | -
Ferroxamine transport via ton system (extracellular) | Ferroxamine [extracellular space] + H+ [periplasm] → H+ [cytosol] + Ferroxamine [periplasm] | several | - | - | -
Guanine transport via diffusion (extracellular to periplasm) | Guanine [extracellular space] ⇌ Guanine [periplasm] | several | - | WP_070442425.1 or WP_080613767.1 | -
Hexadecanoate transport via facilitated irreversible diffusion (extracellular to periplasm) | Hexadecanoate (n-C16:0) [extracellular space] → Hexadecanoate (n-C16:0) [periplasm] | several | - | WP_060975132.1 | -
Hexadecenoate transport via facilitated irreversible diffusion (extracellular to periplasm) | Hexadecenoate (n-C16:1) [extracellular space] → Hexadecenoate (n-C16:1) [periplasm] | several | - | WP_060975132.1 | -
KDO(2)-lipid IV A transport via vector (periplasm to extracellular) | KDO(2)-lipid IV(A) [periplasm] → KDO(2)-lipid IV(A) [extracellular space] | several | - | - | -
Octadecanoate transport via facilitated irreversible diffusion (extracellular to periplasm) | Octadecanoate (n-C18:0) [extracellular space] → Octadecanoate (n-C18:0) [periplasm] | several | - | WP_060975132.1 | -
Octadecenoate (n-C18:1) transport via facilitated irreversible diffusion (extracellular to periplasm) | Octadecenoate (n-C18:1) [extracellular space] → Octadecenoate (n-C18:1) [periplasm] | several | - | WP_060975132.1 | -
Oxalate:Formate antiporter (extracellular to periplasm) | Oxalate [extracellular space] ⇌ Oxalate [periplasm] | several | - | WP_070442425.1 or WP_080613767.1 | -
Protoheme transport irreversible out via diffusion (periplasm to extracellular) | Protoheme [periplasm] → Protoheme [extracellular space] | several | - | - | -
Tetradecanoate transport via facilitated irreversible diffusion (extracellular to periplasm) | Tetradecanoate (n-C14:0) [extracellular space] → Tetradecanoate (n-C14:0) [periplasm] | several | - | WP_060975132.1 | -
Tetradecenoate transport via facilitated irreversible diffusion (extracellular to periplasm) | Tetradecenoate (n-C14:1) [extracellular space] → Tetradecenoate (n-C14:1) [periplasm] | several | - | WP_060975132.1 | -